One subsystem of model (segrelab/GEM-mit1002), a genome-scale metabolic model of an organism or community that the file does not name: 6 reactions and 10 genes.
The model file names no subsystems; reactions are grouped by the subsystem or pathway that their identifiers have in BiGG, VMH, KEGG or MetaCyc, so a group may be only a fragment of its pathway.

1. thiosulfate:cyanide sulfurtranserase, EC 2.8.1.1
   HCN + H2S2O3 <-> H+ + Sulfite + Thiocyanate  (cytosol)
   Genes: glpE [WP_014947767.1]

2. Sulfite:oxygen oxidoreductase, EC 1.8.3.1
   H2O + O2 + Sulfite -> H2O2 + Sulfate + H+  (cytosol)
   Genes: G_WP_049585669.1 [WP_049585669.1]

3. hydrogen-sulfide:NADP+ oxidoreductase, EC 1.8.2.2, 1.8.1.2
   3 NADPH + 3 H+ + Sulfite -> 3 H2O + 3 NADP + H2S  (cytosol)
   Genes: cysI [WP_039227383.1] and (G_WP_014950719.1 [WP_014950719.1] or cysJ [WP_049589004.1])

4. 3'-Phospho-5'-adenylyl sulfate 3'-phosphohydrolase, EC 3.1.3.7
   H2O + 3-phosphoadenylylsulfate -> Phosphate + APS  (cytosol)
   Genes: cysQ [WP_049585840.1] and cysQ [WP_014951323.1]

5. AMP,sulfite:thioredoxin-disulfide oxidoreductase(adenosine-5'-phosphosulfate-forming), EC 1.8.4.10
   APS + trdrd -> AMP + H+ + Sulfite + trdox  (cytosol)
   Genes: G_WP_049588677.1 [WP_049588677.1]

6. adenosine 3',5'-bisphosphate,sulfite:oxidized-thioredoxin oxidoreductase (3'-phosphoadenosine-5'-phosphosulfate -forming), EC 1.8.4.8
   3-phosphoadenylylsulfate + trdrd -> Adenosine 3-5-bisphosphate + H+ + Sulfite + trdox  (cytosol)
   Genes: (G_WP_049588882.1 [WP_049588882.1] and trxA [WP_012517074.1] and G_WP_049585862.1 [WP_049585862.1]) or G_WP_049588677.1 [WP_049588677.1]

Subsystem: Sulfur metabolism